Reactions with no subsystem in an organism or community that the file does not name (part 13 of 119)
Subsystem of pcSecKmarx_NG (edkerk/pcSecYeastSpecies), a genome-scale metabolic model of an organism or community that the file does not name. It holds 17609 reactions and 738 genes.

2260. r_KLMA_10257_peptide_translation
   1055 ATP + 2110 H2O + 1055 GTP + 29 Val-tRNA(Val) + 51 Ile-tRNA(Ile) + 62 Leu-tRNA(Leu) + 7 Trp-tRNA(Trp) + 15 Met-tRNA(Met) + 12 Cys-tRNA(Cys) + 13 His-tRNA(His) + 12 Tyr-tRNA(Tyr) + 22 Ala-tRNA(Ala) + 25 Asn-tRNA(Asn) + 16 Gln-tRNA(Gln) + 22 Gly-tRNA(Gly) + 26 Lys-tRNA(Lys) + 26 Phe-tRNA(Phe) + 12 Pro-tRNA(Pro) + 57 Ser-tRNA(Ser) + 37 Thr-tRNA(Thr) + 25 Asp-tRNA(Asp) + 21 s_0428 + 37 s_0748 → 2110 H+ + 1055 ADP + 2110 phosphate + 1055 GDP + 29 tRNA(Val), cytoplasmic + 51 tRNA(Ile), cytoplasmic + 62 tRNA(Leu), cytoplasmic + 7 tRNA(Trp), cytoplasmic + 15 tRNA(Met), cytoplasmic + 12 tRNA(Cys), cytoplasmic + 13 tRNA(His), cytoplasmic + 12 tRNA(Tyr), cytoplasmic + 22 tRNA(Ala), cytoplasmic + 25 tRNA(Asn), cytoplasmic + 16 tRNA(Gln), cytoplasmic + 22 tRNA(Gly), cytoplasmic + 26 tRNA(Lys), cytoplasmic + 26 tRNA(Phe), cytoplasmic + 12 tRNA(Pro), cytoplasmic + 57 tRNA(Ser), cytoplasmic + 37 tRNA(Thr), cytoplasmic + 25 tRNA(Asp), cytoplasmic + KLMA 10257 peptide + 21 s_1583 + 37 s_1591  (cytoplasm)

2261. KLMA_10257 signal peptide recognition (KLMA_10257_co_translation_TC_sec_SRPC_complex)
   KLMA 10257 peptide → KLMA 10257 translocate 1  (cytoplasm)

2262. KLMA_10257 signal peptide recognition (KLMA_10257_co_translation_TC_sec_SRC_complex)
   KLMA 10257 translocate 1 → KLMA 10257 translocate 2  (cytoplasm)

2263. Biding of KLMA_10257-SRPC-SRC to the translocator SEC61C SRCPC and SRC dissociation (KLMA_10257_co_translation_TC_sec_SEC61C_complex)
   2 H2O + 2 GTP + KLMA 10257 translocate 2 → H+ + 2 phosphate + 2 GDP + KLMA 10257 translocate 3  (cytoplasm)

2264. Biding of KLMA_10257-SRPC-SRC to the translocator SEC61C alternative SRCPC and SRC dissociation (KLMA_10257_co_translation_TC_sec_SSH1C_complex)
   2 H2O + 2 GTP + KLMA 10257 translocate 2 → H+ + 2 phosphate + 2 GDP + KLMA 10257 translocate 3  (cytoplasm)

2265. r_KLMA_10260_peptide_translation
   1307 ATP + 2614 H2O + 1307 GTP + 28 Val-tRNA(Val) + 36 Ile-tRNA(Ile) + 56 Leu-tRNA(Leu) + 12 Trp-tRNA(Trp) + 15 Met-tRNA(Met) + 9 Cys-tRNA(Cys) + 4 His-tRNA(His) + 19 Tyr-tRNA(Tyr) + 43 Ala-tRNA(Ala) + 52 Asn-tRNA(Asn) + 21 Gln-tRNA(Gln) + 50 Gly-tRNA(Gly) + 31 Lys-tRNA(Lys) + 35 Phe-tRNA(Phe) + 28 Pro-tRNA(Pro) + 77 Ser-tRNA(Ser) + 46 Thr-tRNA(Thr) + 48 Asp-tRNA(Asp) + 21 s_0428 + 22 s_0748 → 2614 H+ + 1307 ADP + 2614 phosphate + 1307 GDP + 28 tRNA(Val), cytoplasmic + 36 tRNA(Ile), cytoplasmic + 56 tRNA(Leu), cytoplasmic + 12 tRNA(Trp), cytoplasmic + 15 tRNA(Met), cytoplasmic + 9 tRNA(Cys), cytoplasmic + 4 tRNA(His), cytoplasmic + 19 tRNA(Tyr), cytoplasmic + 43 tRNA(Ala), cytoplasmic + 52 tRNA(Asn), cytoplasmic + 21 tRNA(Gln), cytoplasmic + 50 tRNA(Gly), cytoplasmic + 31 tRNA(Lys), cytoplasmic + 35 tRNA(Phe), cytoplasmic + 28 tRNA(Pro), cytoplasmic + 77 tRNA(Ser), cytoplasmic + 46 tRNA(Thr), cytoplasmic + 48 tRNA(Asp), cytoplasmic + KLMA 10260 peptide + 21 s_1583 + 22 s_1591  (cytoplasm)

2266. KLMA_10260 signal peptide recognition (KLMA_10260_co_translation_TC_sec_SRPC_complex)
   KLMA 10260 peptide → KLMA 10260 translocate 1  (cytoplasm)

2267. KLMA_10260 signal peptide recognition (KLMA_10260_co_translation_TC_sec_SRC_complex)
   KLMA 10260 translocate 1 → KLMA 10260 translocate 2  (cytoplasm)

2268. Biding of KLMA_10260-SRPC-SRC to the translocator SEC61C SRCPC and SRC dissociation (KLMA_10260_co_translation_TC_sec_SEC61C_complex)
   2 H2O + 2 GTP + KLMA 10260 translocate 2 → H+ + 2 phosphate + 2 GDP + KLMA 10260 translocate 3  (cytoplasm)

2269. Biding of KLMA_10260-SRPC-SRC to the translocator SEC61C alternative SRCPC and SRC dissociation (KLMA_10260_co_translation_TC_sec_SSH1C_complex)
   2 H2O + 2 GTP + KLMA 10260 translocate 2 → H+ + 2 phosphate + 2 GDP + KLMA 10260 translocate 3  (cytoplasm)

2270. r_KLMA_10279_peptide_translation
   1039 ATP + 2078 H2O + 1039 GTP + 40 Val-tRNA(Val) + 33 Ile-tRNA(Ile) + 50 Leu-tRNA(Leu) + 4 Trp-tRNA(Trp) + 8 Met-tRNA(Met) + Cys-tRNA(Cys) + 10 His-tRNA(His) + 19 Tyr-tRNA(Tyr) + 40 Ala-tRNA(Ala) + 26 Asn-tRNA(Asn) + 16 Gln-tRNA(Gln) + 34 Gly-tRNA(Gly) + 43 Lys-tRNA(Lys) + 25 Phe-tRNA(Phe) + 24 Pro-tRNA(Pro) + 34 Ser-tRNA(Ser) + 38 Thr-tRNA(Thr) + 22 Asp-tRNA(Asp) + 20 s_0428 + 32 s_0748 → 2078 H+ + 1039 ADP + 2078 phosphate + 1039 GDP + 40 tRNA(Val), cytoplasmic + 33 tRNA(Ile), cytoplasmic + 50 tRNA(Leu), cytoplasmic + 4 tRNA(Trp), cytoplasmic + 8 tRNA(Met), cytoplasmic + tRNA(Cys), cytoplasmic + 10 tRNA(His), cytoplasmic + 19 tRNA(Tyr), cytoplasmic + 40 tRNA(Ala), cytoplasmic + 26 tRNA(Asn), cytoplasmic + 16 tRNA(Gln), cytoplasmic + 34 tRNA(Gly), cytoplasmic + 43 tRNA(Lys), cytoplasmic + 25 tRNA(Phe), cytoplasmic + 24 tRNA(Pro), cytoplasmic + 34 tRNA(Ser), cytoplasmic + 38 tRNA(Thr), cytoplasmic + 22 tRNA(Asp), cytoplasmic + KLMA 10279 peptide + 20 s_1583 + 32 s_1591  (cytoplasm)

2271. r_KLMA_10289_peptide_translation
   1013 ATP + 2026 H2O + 1013 GTP + 36 Val-tRNA(Val) + 50 Ile-tRNA(Ile) + 75 Leu-tRNA(Leu) + 16 Trp-tRNA(Trp) + 8 Met-tRNA(Met) + 6 Cys-tRNA(Cys) + 18 His-tRNA(His) + 23 Tyr-tRNA(Tyr) + 19 Ala-tRNA(Ala) + 28 Asn-tRNA(Asn) + 13 Gln-tRNA(Gln) + 18 Gly-tRNA(Gly) + 19 Lys-tRNA(Lys) + 34 Phe-tRNA(Phe) + 25 Pro-tRNA(Pro) + 39 Ser-tRNA(Ser) + 31 Thr-tRNA(Thr) + 14 Asp-tRNA(Asp) + 12 s_0428 + 22 s_0748 → 2026 H+ + 1013 ADP + 2026 phosphate + 1013 GDP + 36 tRNA(Val), cytoplasmic + 50 tRNA(Ile), cytoplasmic + 75 tRNA(Leu), cytoplasmic + 16 tRNA(Trp), cytoplasmic + 8 tRNA(Met), cytoplasmic + 6 tRNA(Cys), cytoplasmic + 18 tRNA(His), cytoplasmic + 23 tRNA(Tyr), cytoplasmic + 19 tRNA(Ala), cytoplasmic + 28 tRNA(Asn), cytoplasmic + 13 tRNA(Gln), cytoplasmic + 18 tRNA(Gly), cytoplasmic + 19 tRNA(Lys), cytoplasmic + 34 tRNA(Phe), cytoplasmic + 25 tRNA(Pro), cytoplasmic + 39 tRNA(Ser), cytoplasmic + 31 tRNA(Thr), cytoplasmic + 14 tRNA(Asp), cytoplasmic + KLMA 10289 peptide + 12 s_1583 + 22 s_1591  (cytoplasm)

2272. KLMA_10289 signal peptide recognition (KLMA_10289_co_translation_TC_sec_SRPC_complex)
   KLMA 10289 peptide → KLMA 10289 translocate 1  (cytoplasm)

2273. KLMA_10289 signal peptide recognition (KLMA_10289_co_translation_TC_sec_SRC_complex)
   KLMA 10289 translocate 1 → KLMA 10289 translocate 2  (cytoplasm)

2274. Biding of KLMA_10289-SRPC-SRC to the translocator SEC61C SRCPC and SRC dissociation (KLMA_10289_co_translation_TC_sec_SEC61C_complex)
   2 H2O + 2 GTP + KLMA 10289 translocate 2 → H+ + 2 phosphate + 2 GDP + KLMA 10289 translocate 3  (cytoplasm)

2275. Biding of KLMA_10289-SRPC-SRC to the translocator SEC61C alternative SRCPC and SRC dissociation (KLMA_10289_co_translation_TC_sec_SSH1C_complex)
   2 H2O + 2 GTP + KLMA 10289 translocate 2 → H+ + 2 phosphate + 2 GDP + KLMA 10289 translocate 3  (cytoplasm)

2276. r_KLMA_10294_peptide_translation
   433 ATP + 866 H2O + 433 GTP + 15 Val-tRNA(Val) + 19 Ile-tRNA(Ile) + 17 Leu-tRNA(Leu) + 3 Trp-tRNA(Trp) + 5 Met-tRNA(Met) + 2 Cys-tRNA(Cys) + 4 His-tRNA(His) + 9 Tyr-tRNA(Tyr) + 13 Ala-tRNA(Ala) + 7 Asn-tRNA(Asn) + 11 Gln-tRNA(Gln) + 12 Gly-tRNA(Gly) + 18 Lys-tRNA(Lys) + 8 Phe-tRNA(Phe) + 9 Pro-tRNA(Pro) + 7 Ser-tRNA(Ser) + 12 Thr-tRNA(Thr) + 17 Asp-tRNA(Asp) + 10 s_0428 + 18 s_0748 → 866 H+ + 433 ADP + 866 phosphate + 433 GDP + 15 tRNA(Val), cytoplasmic + 19 tRNA(Ile), cytoplasmic + 17 tRNA(Leu), cytoplasmic + 3 tRNA(Trp), cytoplasmic + 5 tRNA(Met), cytoplasmic + 2 tRNA(Cys), cytoplasmic + 4 tRNA(His), cytoplasmic + 9 tRNA(Tyr), cytoplasmic + 13 tRNA(Ala), cytoplasmic + 7 tRNA(Asn), cytoplasmic + 11 tRNA(Gln), cytoplasmic + 12 tRNA(Gly), cytoplasmic + 18 tRNA(Lys), cytoplasmic + 8 tRNA(Phe), cytoplasmic + 9 tRNA(Pro), cytoplasmic + 7 tRNA(Ser), cytoplasmic + 12 tRNA(Thr), cytoplasmic + 17 tRNA(Asp), cytoplasmic + KLMA 10294 peptide + 10 s_1583 + 18 s_1591  (cytoplasm)

2277. KLMA_10294 folding into c (KLMA_10294_folding_c)
   KLMA 10294 peptide → KLMA 10294 folding  (cytoplasm)

2278. r_0450_2_complex_formation
   KLMA 10294 folding → r 0450 2 complex  (cytoplasm)

2279. r_0472_1_complex_formation
   KLMA 10294 folding → r 0472 1 complex  (cytoplasm)

2280. r_0475_2_complex_formation
   KLMA 10294 folding → r 0475 2 complex  (cytoplasm)

2281. r_0493_1_complex_formation
   KLMA 10294 folding → r 0493 1 complex  (cytoplasm)

2282. KLMA_10294 Misfolding (KLMA_10294_misfold_c)
   KLMA 10294 folding → KLMA 10294 misfolding  (cytoplasm)

2283. KLMA_10294 Misfolding (KLMA_10294_degradation_misfolding_c)
   KLMA 10294 misfolding → KLMA 10294 subunit  (cytoplasm)

2284. r_KLMA_10294_subunit_degradation
   279 ATP + 279 H2O + KLMA 10294 subunit → 279 H+ + 279 ADP + 279 phosphate + 12 L-glycine + 7 L-serine + 18 L-glutamate + 11 L-glutamine + 17 L-aspartate + 13 L-alanine + 7 L-asparagine + 10 L-arginine + 12 L-threonine + 2 L-cysteine + 3 L-tryptophan + 5 L-methionine + 17 L-leucine + 15 L-valine + 19 L-isoleucine + 18 L-lysine + 9 L-proline + 4 L-histidine + 8 L-phenylalanine + 9 L-tyrosine  (cytoplasm)

2285. r_KLMA_10295_peptide_translation
   951 ATP + 1902 H2O + 951 GTP + 43 Val-tRNA(Val) + 44 Ile-tRNA(Ile) + 54 Leu-tRNA(Leu) + 11 Trp-tRNA(Trp) + 13 Met-tRNA(Met) + 12 Cys-tRNA(Cys) + 4 His-tRNA(His) + 26 Tyr-tRNA(Tyr) + 30 Ala-tRNA(Ala) + 13 Asn-tRNA(Asn) + 11 Gln-tRNA(Gln) + 44 Gly-tRNA(Gly) + 29 Lys-tRNA(Lys) + 21 Phe-tRNA(Phe) + 14 Pro-tRNA(Pro) + 43 Ser-tRNA(Ser) + 20 Thr-tRNA(Thr) + 14 Asp-tRNA(Asp) + 12 s_0428 + 17 s_0748 → 1902 H+ + 951 ADP + 1902 phosphate + 951 GDP + 43 tRNA(Val), cytoplasmic + 44 tRNA(Ile), cytoplasmic + 54 tRNA(Leu), cytoplasmic + 11 tRNA(Trp), cytoplasmic + 13 tRNA(Met), cytoplasmic + 12 tRNA(Cys), cytoplasmic + 4 tRNA(His), cytoplasmic + 26 tRNA(Tyr), cytoplasmic + 30 tRNA(Ala), cytoplasmic + 13 tRNA(Asn), cytoplasmic + 11 tRNA(Gln), cytoplasmic + 44 tRNA(Gly), cytoplasmic + 29 tRNA(Lys), cytoplasmic + 21 tRNA(Phe), cytoplasmic + 14 tRNA(Pro), cytoplasmic + 43 tRNA(Ser), cytoplasmic + 20 tRNA(Thr), cytoplasmic + 14 tRNA(Asp), cytoplasmic + KLMA 10295 peptide + 12 s_1583 + 17 s_1591  (cytoplasm)

2286. KLMA_10295 signal peptide recognition (KLMA_10295_co_translation_TC_sec_SRPC_complex)
   KLMA 10295 peptide → KLMA 10295 translocate 1  (cytoplasm)

2287. KLMA_10295 signal peptide recognition (KLMA_10295_co_translation_TC_sec_SRC_complex)
   KLMA 10295 translocate 1 → KLMA 10295 translocate 2  (cytoplasm)

2288. Biding of KLMA_10295-SRPC-SRC to the translocator SEC61C SRCPC and SRC dissociation (KLMA_10295_co_translation_TC_sec_SEC61C_complex)
   2 H2O + 2 GTP + KLMA 10295 translocate 2 → H+ + 2 phosphate + 2 GDP + KLMA 10295 translocate 3  (cytoplasm)

2289. Biding of KLMA_10295-SRPC-SRC to the translocator SEC61C alternative SRCPC and SRC dissociation (KLMA_10295_co_translation_TC_sec_SSH1C_complex)
   2 H2O + 2 GTP + KLMA 10295 translocate 2 → H+ + 2 phosphate + 2 GDP + KLMA 10295 translocate 3  (cytoplasm)

2290. r_KLMA_10297_peptide_translation
   679 ATP + 1358 H2O + 679 GTP + 24 Val-tRNA(Val) + 19 Ile-tRNA(Ile) + 36 Leu-tRNA(Leu) + 4 Trp-tRNA(Trp) + 7 Met-tRNA(Met) + 5 Cys-tRNA(Cys) + 9 His-tRNA(His) + 12 Tyr-tRNA(Tyr) + 20 Ala-tRNA(Ala) + 16 Asn-tRNA(Asn) + 8 Gln-tRNA(Gln) + 23 Gly-tRNA(Gly) + 19 Lys-tRNA(Lys) + 19 Phe-tRNA(Phe) + 17 Pro-tRNA(Pro) + 25 Ser-tRNA(Ser) + 22 Thr-tRNA(Thr) + 30 Asp-tRNA(Asp) + 6 s_0428 + 18 s_0748 → 1358 H+ + 679 ADP + 1358 phosphate + 679 GDP + 24 tRNA(Val), cytoplasmic + 19 tRNA(Ile), cytoplasmic + 36 tRNA(Leu), cytoplasmic + 4 tRNA(Trp), cytoplasmic + 7 tRNA(Met), cytoplasmic + 5 tRNA(Cys), cytoplasmic + 9 tRNA(His), cytoplasmic + 12 tRNA(Tyr), cytoplasmic + 20 tRNA(Ala), cytoplasmic + 16 tRNA(Asn), cytoplasmic + 8 tRNA(Gln), cytoplasmic + 23 tRNA(Gly), cytoplasmic + 19 tRNA(Lys), cytoplasmic + 19 tRNA(Phe), cytoplasmic + 17 tRNA(Pro), cytoplasmic + 25 tRNA(Ser), cytoplasmic + 22 tRNA(Thr), cytoplasmic + 30 tRNA(Asp), cytoplasmic + KLMA 10297 peptide + 6 s_1583 + 18 s_1591  (cytoplasm)

2291. KLMA_10297 folding into c (KLMA_10297_folding_c)
   KLMA 10297 peptide → KLMA 10297 folding  (cytoplasm)

2292. r_0545_complex_formation
   KLMA 10297 folding → r 0545 complex  (cytoplasm)

2293. r_0959_complex_formation
   KLMA 10297 folding → r 0959 complex  (cytoplasm)

2294. r_0969_complex_formation
   KLMA 10297 folding → r 0969 complex  (cytoplasm)

2295. KLMA_10297 Misfolding (KLMA_10297_misfold_c)
   KLMA 10297 folding → KLMA 10297 misfolding  (cytoplasm)

2296. KLMA_10297 Misfolding (KLMA_10297_degradation_misfolding_c)
   KLMA 10297 misfolding → KLMA 10297 subunit  (cytoplasm)

2297. r_KLMA_10297_subunit_degradation
   439 ATP + 439 H2O + KLMA 10297 subunit → 439 H+ + 439 ADP + 439 phosphate + 23 L-glycine + 25 L-serine + 18 L-glutamate + 8 L-glutamine + 30 L-aspartate + 20 L-alanine + 16 L-asparagine + 6 L-arginine + 22 L-threonine + 5 L-cysteine + 4 L-tryptophan + 7 L-methionine + 36 L-leucine + 24 L-valine + 19 L-isoleucine + 19 L-lysine + 17 L-proline + 9 L-histidine + 19 L-phenylalanine + 12 L-tyrosine  (cytoplasm)

2298. r_KLMA_10298_peptide_translation
   1031 ATP + 2062 H2O + 1031 GTP + 27 Val-tRNA(Val) + 44 Ile-tRNA(Ile) + 62 Leu-tRNA(Leu) + 9 Trp-tRNA(Trp) + 14 Met-tRNA(Met) + 7 Cys-tRNA(Cys) + 7 His-tRNA(His) + 22 Tyr-tRNA(Tyr) + 24 Ala-tRNA(Ala) + 30 Asn-tRNA(Asn) + 21 Gln-tRNA(Gln) + 28 Gly-tRNA(Gly) + 41 Lys-tRNA(Lys) + 22 Phe-tRNA(Phe) + 24 Pro-tRNA(Pro) + 30 Ser-tRNA(Ser) + 29 Thr-tRNA(Thr) + 23 Asp-tRNA(Asp) + 21 s_0428 + 30 s_0748 → 2062 H+ + 1031 ADP + 2062 phosphate + 1031 GDP + 27 tRNA(Val), cytoplasmic + 44 tRNA(Ile), cytoplasmic + 62 tRNA(Leu), cytoplasmic + 9 tRNA(Trp), cytoplasmic + 14 tRNA(Met), cytoplasmic + 7 tRNA(Cys), cytoplasmic + 7 tRNA(His), cytoplasmic + 22 tRNA(Tyr), cytoplasmic + 24 tRNA(Ala), cytoplasmic + 30 tRNA(Asn), cytoplasmic + 21 tRNA(Gln), cytoplasmic + 28 tRNA(Gly), cytoplasmic + 41 tRNA(Lys), cytoplasmic + 22 tRNA(Phe), cytoplasmic + 24 tRNA(Pro), cytoplasmic + 30 tRNA(Ser), cytoplasmic + 29 tRNA(Thr), cytoplasmic + 23 tRNA(Asp), cytoplasmic + KLMA 10298 peptide + 21 s_1583 + 30 s_1591  (cytoplasm)

2299. KLMA_10298 signal peptide recognition (KLMA_10298_co_translation_TC_sec_SRPC_complex)
   KLMA 10298 peptide → KLMA 10298 translocate 1  (cytoplasm)

2300. KLMA_10298 signal peptide recognition (KLMA_10298_co_translation_TC_sec_SRC_complex)
   KLMA 10298 translocate 1 → KLMA 10298 translocate 2  (cytoplasm)

2301. Biding of KLMA_10298-SRPC-SRC to the translocator SEC61C SRCPC and SRC dissociation (KLMA_10298_co_translation_TC_sec_SEC61C_complex)
   2 H2O + 2 GTP + KLMA 10298 translocate 2 → H+ + 2 phosphate + 2 GDP + KLMA 10298 translocate 3  (cytoplasm)

2302. Biding of KLMA_10298-SRPC-SRC to the translocator SEC61C alternative SRCPC and SRC dissociation (KLMA_10298_co_translation_TC_sec_SSH1C_complex)
   2 H2O + 2 GTP + KLMA 10298 translocate 2 → H+ + 2 phosphate + 2 GDP + KLMA 10298 translocate 3  (cytoplasm)

2303. r_KLMA_10305_peptide_translation
   463 ATP + 926 H2O + 463 GTP + 15 Val-tRNA(Val) + 17 Ile-tRNA(Ile) + 19 Leu-tRNA(Leu) + 6 Met-tRNA(Met) + 3 Cys-tRNA(Cys) + 8 His-tRNA(His) + 7 Tyr-tRNA(Tyr) + 14 Ala-tRNA(Ala) + 16 Asn-tRNA(Asn) + 12 Gln-tRNA(Gln) + 14 Gly-tRNA(Gly) + 12 Lys-tRNA(Lys) + 10 Phe-tRNA(Phe) + 2 Pro-tRNA(Pro) + 13 Ser-tRNA(Ser) + 12 Thr-tRNA(Thr) + 20 Asp-tRNA(Asp) + 17 s_0428 + 14 s_0748 → 926 H+ + 463 ADP + 926 phosphate + 463 GDP + 15 tRNA(Val), cytoplasmic + 17 tRNA(Ile), cytoplasmic + 19 tRNA(Leu), cytoplasmic + 6 tRNA(Met), cytoplasmic + 3 tRNA(Cys), cytoplasmic + 8 tRNA(His), cytoplasmic + 7 tRNA(Tyr), cytoplasmic + 14 tRNA(Ala), cytoplasmic + 16 tRNA(Asn), cytoplasmic + 12 tRNA(Gln), cytoplasmic + 14 tRNA(Gly), cytoplasmic + 12 tRNA(Lys), cytoplasmic + 10 tRNA(Phe), cytoplasmic + 2 tRNA(Pro), cytoplasmic + 13 tRNA(Ser), cytoplasmic + 12 tRNA(Thr), cytoplasmic + 20 tRNA(Asp), cytoplasmic + KLMA 10305 peptide + 17 s_1583 + 14 s_1591  (cytoplasm)

2304. KLMA_10305 folding into c (KLMA_10305_folding_c)
   KLMA 10305 peptide → KLMA 10305 folding  (cytoplasm)

2305. r_0024_4_fwd_complex_formation
   KLMA 10305 folding → r 0024 4 fwd complex  (cytoplasm)

2306. r_0024_4_rvs_complex_formation
   KLMA 10305 folding → r 0024 4 rvs complex  (cytoplasm)

2307. KLMA_10305 Misfolding (KLMA_10305_misfold_c)
   KLMA 10305 folding → KLMA 10305 misfolding  (cytoplasm)

2308. KLMA_10305 Misfolding (KLMA_10305_degradation_misfolding_c)
   KLMA 10305 misfolding → KLMA 10305 subunit  (cytoplasm)

2309. r_KLMA_10305_subunit_degradation
   299 ATP + 299 H2O + KLMA 10305 subunit → 299 H+ + 299 ADP + 299 phosphate + 14 L-glycine + 13 L-serine + 14 L-glutamate + 12 L-glutamine + 20 L-aspartate + 14 L-alanine + 16 L-asparagine + 17 L-arginine + 12 L-threonine + 3 L-cysteine + 6 L-methionine + 19 L-leucine + 15 L-valine + 17 L-isoleucine + 12 L-lysine + 2 L-proline + 8 L-histidine + 10 L-phenylalanine + 7 L-tyrosine  (cytoplasm)

2310. r_KLMA_10311_peptide_translation
   1027 ATP + 2054 H2O + 1027 GTP + 38 Val-tRNA(Val) + 47 Ile-tRNA(Ile) + 70 Leu-tRNA(Leu) + 3 Trp-tRNA(Trp) + 10 Met-tRNA(Met) + 12 Cys-tRNA(Cys) + 8 His-tRNA(His) + 25 Tyr-tRNA(Tyr) + 29 Ala-tRNA(Ala) + 15 Asn-tRNA(Asn) + 14 Gln-tRNA(Gln) + 37 Gly-tRNA(Gly) + 22 Lys-tRNA(Lys) + 38 Phe-tRNA(Phe) + 22 Pro-tRNA(Pro) + 37 Ser-tRNA(Ser) + 34 Thr-tRNA(Thr) + 18 Asp-tRNA(Asp) + 14 s_0428 + 20 s_0748 → 2054 H+ + 1027 ADP + 2054 phosphate + 1027 GDP + 38 tRNA(Val), cytoplasmic + 47 tRNA(Ile), cytoplasmic + 70 tRNA(Leu), cytoplasmic + 3 tRNA(Trp), cytoplasmic + 10 tRNA(Met), cytoplasmic + 12 tRNA(Cys), cytoplasmic + 8 tRNA(His), cytoplasmic + 25 tRNA(Tyr), cytoplasmic + 29 tRNA(Ala), cytoplasmic + 15 tRNA(Asn), cytoplasmic + 14 tRNA(Gln), cytoplasmic + 37 tRNA(Gly), cytoplasmic + 22 tRNA(Lys), cytoplasmic + 38 tRNA(Phe), cytoplasmic + 22 tRNA(Pro), cytoplasmic + 37 tRNA(Ser), cytoplasmic + 34 tRNA(Thr), cytoplasmic + 18 tRNA(Asp), cytoplasmic + KLMA 10311 peptide + 14 s_1583 + 20 s_1591  (cytoplasm)

2311. KLMA_10311 signal peptide recognition (KLMA_10311_co_translation_TC_sec_SRPC_complex)
   KLMA 10311 peptide → KLMA 10311 translocate 1  (cytoplasm)

2312. KLMA_10311 signal peptide recognition (KLMA_10311_co_translation_TC_sec_SRC_complex)
   KLMA 10311 translocate 1 → KLMA 10311 translocate 2  (cytoplasm)

2313. Biding of KLMA_10311-SRPC-SRC to the translocator SEC61C SRCPC and SRC dissociation (KLMA_10311_co_translation_TC_sec_SEC61C_complex)
   2 H2O + 2 GTP + KLMA 10311 translocate 2 → H+ + 2 phosphate + 2 GDP + KLMA 10311 translocate 3  (cytoplasm)

2314. Biding of KLMA_10311-SRPC-SRC to the translocator SEC61C alternative SRCPC and SRC dissociation (KLMA_10311_co_translation_TC_sec_SSH1C_complex)
   2 H2O + 2 GTP + KLMA 10311 translocate 2 → H+ + 2 phosphate + 2 GDP + KLMA 10311 translocate 3  (cytoplasm)

2315. r_KLMA_10313_peptide_translation
   901 ATP + 1802 H2O + 901 GTP + 26 Val-tRNA(Val) + 38 Ile-tRNA(Ile) + 47 Leu-tRNA(Leu) + 4 Trp-tRNA(Trp) + 7 Met-tRNA(Met) + 5 Cys-tRNA(Cys) + 11 His-tRNA(His) + 17 Tyr-tRNA(Tyr) + 31 Ala-tRNA(Ala) + 26 Asn-tRNA(Asn) + 15 Gln-tRNA(Gln) + 26 Gly-tRNA(Gly) + 25 Lys-tRNA(Lys) + 14 Phe-tRNA(Phe) + 18 Pro-tRNA(Pro) + 40 Ser-tRNA(Ser) + 28 Thr-tRNA(Thr) + 22 Asp-tRNA(Asp) + 17 s_0428 + 33 s_0748 → 1802 H+ + 901 ADP + 1802 phosphate + 901 GDP + 26 tRNA(Val), cytoplasmic + 38 tRNA(Ile), cytoplasmic + 47 tRNA(Leu), cytoplasmic + 4 tRNA(Trp), cytoplasmic + 7 tRNA(Met), cytoplasmic + 5 tRNA(Cys), cytoplasmic + 11 tRNA(His), cytoplasmic + 17 tRNA(Tyr), cytoplasmic + 31 tRNA(Ala), cytoplasmic + 26 tRNA(Asn), cytoplasmic + 15 tRNA(Gln), cytoplasmic + 26 tRNA(Gly), cytoplasmic + 25 tRNA(Lys), cytoplasmic + 14 tRNA(Phe), cytoplasmic + 18 tRNA(Pro), cytoplasmic + 40 tRNA(Ser), cytoplasmic + 28 tRNA(Thr), cytoplasmic + 22 tRNA(Asp), cytoplasmic + KLMA 10313 peptide + 17 s_1583 + 33 s_1591  (cytoplasm)

2316. KLMA_10313 folding into c (KLMA_10313_folding_c)
   KLMA 10313 peptide → KLMA 10313 folding  (cytoplasm)

2317. r_1061_complex_formation
   KLMA 10313 folding → r 1061 complex  (cytoplasm)

2318. KLMA_10313 Misfolding (KLMA_10313_misfold_c)
   KLMA 10313 folding → KLMA 10313 misfolding  (cytoplasm)

2319. KLMA_10313 Misfolding (KLMA_10313_degradation_misfolding_c)
   KLMA 10313 misfolding → KLMA 10313 subunit  (cytoplasm)

2320. r_KLMA_10313_subunit_degradation
   583 ATP + 583 H2O + KLMA 10313 subunit → 583 H+ + 583 ADP + 583 phosphate + 26 L-glycine + 40 L-serine + 33 L-glutamate + 15 L-glutamine + 22 L-aspartate + 31 L-alanine + 26 L-asparagine + 17 L-arginine + 28 L-threonine + 5 L-cysteine + 4 L-tryptophan + 7 L-methionine + 47 L-leucine + 26 L-valine + 38 L-isoleucine + 25 L-lysine + 18 L-proline + 11 L-histidine + 14 L-phenylalanine + 17 L-tyrosine  (cytoplasm)

2321. r_KLMA_10316_peptide_translation
   525 ATP + 1050 H2O + 525 GTP + 15 Val-tRNA(Val) + 23 Ile-tRNA(Ile) + 26 Leu-tRNA(Leu) + Trp-tRNA(Trp) + 4 Met-tRNA(Met) + Cys-tRNA(Cys) + 5 His-tRNA(His) + 11 Tyr-tRNA(Tyr) + 7 Ala-tRNA(Ala) + 17 Asn-tRNA(Asn) + 5 Gln-tRNA(Gln) + 15 Gly-tRNA(Gly) + 23 Lys-tRNA(Lys) + 15 Phe-tRNA(Phe) + 14 Pro-tRNA(Pro) + 15 Ser-tRNA(Ser) + 22 Thr-tRNA(Thr) + 11 Asp-tRNA(Asp) + 10 s_0428 + 22 s_0748 → 1050 H+ + 525 ADP + 1050 phosphate + 525 GDP + 15 tRNA(Val), cytoplasmic + 23 tRNA(Ile), cytoplasmic + 26 tRNA(Leu), cytoplasmic + tRNA(Trp), cytoplasmic + 4 tRNA(Met), cytoplasmic + tRNA(Cys), cytoplasmic + 5 tRNA(His), cytoplasmic + 11 tRNA(Tyr), cytoplasmic + 7 tRNA(Ala), cytoplasmic + 17 tRNA(Asn), cytoplasmic + 5 tRNA(Gln), cytoplasmic + 15 tRNA(Gly), cytoplasmic + 23 tRNA(Lys), cytoplasmic + 15 tRNA(Phe), cytoplasmic + 14 tRNA(Pro), cytoplasmic + 15 tRNA(Ser), cytoplasmic + 22 tRNA(Thr), cytoplasmic + 11 tRNA(Asp), cytoplasmic + KLMA 10316 peptide + 10 s_1583 + 22 s_1591  (cytoplasm)

2322. KLMA_10316 folding into c (KLMA_10316_folding_c)
   KLMA 10316 peptide → KLMA 10316 folding  (cytoplasm)

2323. r_1030_fwd_complex_formation
   KLMA 10316 folding → r 1030 fwd complex  (cytoplasm)

2324. r_1030_rvs_complex_formation
   KLMA 10316 folding → r 1030 rvs complex  (cytoplasm)

2325. KLMA_10316 Misfolding (KLMA_10316_misfold_c)
   KLMA 10316 folding → KLMA 10316 misfolding  (cytoplasm)

2326. KLMA_10316 Misfolding (KLMA_10316_degradation_misfolding_c)
   KLMA 10316 misfolding → KLMA 10316 subunit  (cytoplasm)

2327. r_KLMA_10316_subunit_degradation
   339 ATP + 339 H2O + KLMA 10316 subunit → 339 H+ + 339 ADP + 339 phosphate + 15 L-glycine + 15 L-serine + 22 L-glutamate + 5 L-glutamine + 11 L-aspartate + 7 L-alanine + 17 L-asparagine + 10 L-arginine + 22 L-threonine + L-cysteine + L-tryptophan + 4 L-methionine + 26 L-leucine + 15 L-valine + 23 L-isoleucine + 23 L-lysine + 14 L-proline + 5 L-histidine + 15 L-phenylalanine + 11 L-tyrosine  (cytoplasm)

2328. r_KLMA_10317_peptide_translation
   1051 ATP + 2102 H2O + 1051 GTP + 46 Val-tRNA(Val) + 40 Ile-tRNA(Ile) + 45 Leu-tRNA(Leu) + 7 Trp-tRNA(Trp) + 10 Met-tRNA(Met) + 6 Cys-tRNA(Cys) + 16 His-tRNA(His) + 13 Tyr-tRNA(Tyr) + 35 Ala-tRNA(Ala) + 20 Asn-tRNA(Asn) + 15 Gln-tRNA(Gln) + 40 Gly-tRNA(Gly) + 34 Lys-tRNA(Lys) + 23 Phe-tRNA(Phe) + 26 Pro-tRNA(Pro) + 24 Ser-tRNA(Ser) + 31 Thr-tRNA(Thr) + 30 Asp-tRNA(Asp) + 24 s_0428 + 40 s_0748 → 2102 H+ + 1051 ADP + 2102 phosphate + 1051 GDP + 46 tRNA(Val), cytoplasmic + 40 tRNA(Ile), cytoplasmic + 45 tRNA(Leu), cytoplasmic + 7 tRNA(Trp), cytoplasmic + 10 tRNA(Met), cytoplasmic + 6 tRNA(Cys), cytoplasmic + 16 tRNA(His), cytoplasmic + 13 tRNA(Tyr), cytoplasmic + 35 tRNA(Ala), cytoplasmic + 20 tRNA(Asn), cytoplasmic + 15 tRNA(Gln), cytoplasmic + 40 tRNA(Gly), cytoplasmic + 34 tRNA(Lys), cytoplasmic + 23 tRNA(Phe), cytoplasmic + 26 tRNA(Pro), cytoplasmic + 24 tRNA(Ser), cytoplasmic + 31 tRNA(Thr), cytoplasmic + 30 tRNA(Asp), cytoplasmic + KLMA 10317 peptide + 24 s_1583 + 40 s_1591  (cytoplasm)

2329. KLMA_10317 folding into c (KLMA_10317_folding_c)
   KLMA 10317 peptide → KLMA 10317 folding  (cytoplasm)

2330. r_0476_complex_formation
   KLMA 10317 folding → r 0476 complex  (cytoplasm)

2331. r_0477_complex_formation
   KLMA 10317 folding → r 0477 complex  (cytoplasm)

2332. KLMA_10317 Misfolding (KLMA_10317_misfold_c)
   KLMA 10317 folding → KLMA 10317 misfolding  (cytoplasm)

2333. KLMA_10317 Misfolding (KLMA_10317_degradation_misfolding_c)
   KLMA 10317 misfolding → KLMA 10317 subunit  (cytoplasm)

2334. r_KLMA_10317_subunit_degradation
   681 ATP + 681 H2O + KLMA 10317 subunit → 681 H+ + 681 ADP + 681 phosphate + 40 L-glycine + 24 L-serine + 40 L-glutamate + 15 L-glutamine + 30 L-aspartate + 35 L-alanine + 20 L-asparagine + 24 L-arginine + 31 L-threonine + 6 L-cysteine + 7 L-tryptophan + 10 L-methionine + 45 L-leucine + 46 L-valine + 40 L-isoleucine + 34 L-lysine + 26 L-proline + 16 L-histidine + 23 L-phenylalanine + 13 L-tyrosine  (cytoplasm)

2335. r_KLMA_10331_peptide_translation
   601 ATP + 1202 H2O + 601 GTP + 18 Val-tRNA(Val) + 18 Ile-tRNA(Ile) + 29 Leu-tRNA(Leu) + 4 Trp-tRNA(Trp) + 6 Met-tRNA(Met) + 4 Cys-tRNA(Cys) + 10 His-tRNA(His) + 7 Tyr-tRNA(Tyr) + 26 Ala-tRNA(Ala) + 13 Asn-tRNA(Asn) + 11 Gln-tRNA(Gln) + 15 Gly-tRNA(Gly) + 22 Lys-tRNA(Lys) + 11 Phe-tRNA(Phe) + 19 Pro-tRNA(Pro) + 19 Ser-tRNA(Ser) + 18 Thr-tRNA(Thr) + 16 Asp-tRNA(Asp) + 11 s_0428 + 23 s_0748 → 1202 H+ + 601 ADP + 1202 phosphate + 601 GDP + 18 tRNA(Val), cytoplasmic + 18 tRNA(Ile), cytoplasmic + 29 tRNA(Leu), cytoplasmic + 4 tRNA(Trp), cytoplasmic + 6 tRNA(Met), cytoplasmic + 4 tRNA(Cys), cytoplasmic + 10 tRNA(His), cytoplasmic + 7 tRNA(Tyr), cytoplasmic + 26 tRNA(Ala), cytoplasmic + 13 tRNA(Asn), cytoplasmic + 11 tRNA(Gln), cytoplasmic + 15 tRNA(Gly), cytoplasmic + 22 tRNA(Lys), cytoplasmic + 11 tRNA(Phe), cytoplasmic + 19 tRNA(Pro), cytoplasmic + 19 tRNA(Ser), cytoplasmic + 18 tRNA(Thr), cytoplasmic + 16 tRNA(Asp), cytoplasmic + KLMA 10331 peptide + 11 s_1583 + 23 s_1591  (cytoplasm)

2336. KLMA_10331 folding into c (KLMA_10331_folding_c)
   KLMA 10331 peptide → KLMA 10331 folding  (cytoplasm)

2337. r_0056_2_complex_formation
   KLMA 10331 folding → r 0056 2 complex  (cytoplasm)

2338. r_0067_2_complex_formation
   KLMA 10331 folding → r 0067 2 complex  (cytoplasm)

2339. KLMA_10331 Misfolding (KLMA_10331_misfold_c)
   KLMA 10331 folding → KLMA 10331 misfolding  (cytoplasm)

2340. KLMA_10331 Misfolding (KLMA_10331_degradation_misfolding_c)
   KLMA 10331 misfolding → KLMA 10331 subunit  (cytoplasm)

2341. r_KLMA_10331_subunit_degradation
   388 ATP + 388 H2O + KLMA 10331 subunit → 388 H+ + 388 ADP + 388 phosphate + 15 L-glycine + 19 L-serine + 23 L-glutamate + 11 L-glutamine + 16 L-aspartate + 26 L-alanine + 13 L-asparagine + 11 L-arginine + 18 L-threonine + 4 L-cysteine + 4 L-tryptophan + 6 L-methionine + 29 L-leucine + 18 L-valine + 18 L-isoleucine + 22 L-lysine + 19 L-proline + 10 L-histidine + 11 L-phenylalanine + 7 L-tyrosine  (cytoplasm)

2342. r_KLMA_10336_peptide_translation
   851 ATP + 1702 H2O + 851 GTP + 34 Val-tRNA(Val) + 28 Ile-tRNA(Ile) + 36 Leu-tRNA(Leu) + Trp-tRNA(Trp) + 11 Met-tRNA(Met) + 6 Cys-tRNA(Cys) + 5 His-tRNA(His) + 11 Tyr-tRNA(Tyr) + 45 Ala-tRNA(Ala) + 18 Asn-tRNA(Asn) + 20 Gln-tRNA(Gln) + 36 Gly-tRNA(Gly) + 36 Lys-tRNA(Lys) + 14 Phe-tRNA(Phe) + 9 Pro-tRNA(Pro) + 28 Ser-tRNA(Ser) + 19 Thr-tRNA(Thr) + 26 Asp-tRNA(Asp) + 14 s_0428 + 28 s_0748 → 1702 H+ + 851 ADP + 1702 phosphate + 851 GDP + 34 tRNA(Val), cytoplasmic + 28 tRNA(Ile), cytoplasmic + 36 tRNA(Leu), cytoplasmic + tRNA(Trp), cytoplasmic + 11 tRNA(Met), cytoplasmic + 6 tRNA(Cys), cytoplasmic + 5 tRNA(His), cytoplasmic + 11 tRNA(Tyr), cytoplasmic + 45 tRNA(Ala), cytoplasmic + 18 tRNA(Asn), cytoplasmic + 20 tRNA(Gln), cytoplasmic + 36 tRNA(Gly), cytoplasmic + 36 tRNA(Lys), cytoplasmic + 14 tRNA(Phe), cytoplasmic + 9 tRNA(Pro), cytoplasmic + 28 tRNA(Ser), cytoplasmic + 19 tRNA(Thr), cytoplasmic + 26 tRNA(Asp), cytoplasmic + KLMA 10336 peptide + 14 s_1583 + 28 s_1591  (cytoplasm)

2343. r_KLMA_10341_peptide_translation
   1959 ATP + 3918 H2O + 1959 GTP + 81 Val-tRNA(Val) + 62 Ile-tRNA(Ile) + 74 Leu-tRNA(Leu) + 13 Trp-tRNA(Trp) + 22 Met-tRNA(Met) + 10 Cys-tRNA(Cys) + 21 His-tRNA(His) + 29 Tyr-tRNA(Tyr) + 81 Ala-tRNA(Ala) + 40 Asn-tRNA(Asn) + 35 Gln-tRNA(Gln) + 81 Gly-tRNA(Gly) + 66 Lys-tRNA(Lys) + 32 Phe-tRNA(Phe) + 27 Pro-tRNA(Pro) + 67 Ser-tRNA(Ser) + 59 Thr-tRNA(Thr) + 60 Asp-tRNA(Asp) + 45 s_0428 + 74 s_0748 → 3918 H+ + 1959 ADP + 3918 phosphate + 1959 GDP + 81 tRNA(Val), cytoplasmic + 62 tRNA(Ile), cytoplasmic + 74 tRNA(Leu), cytoplasmic + 13 tRNA(Trp), cytoplasmic + 22 tRNA(Met), cytoplasmic + 10 tRNA(Cys), cytoplasmic + 21 tRNA(His), cytoplasmic + 29 tRNA(Tyr), cytoplasmic + 81 tRNA(Ala), cytoplasmic + 40 tRNA(Asn), cytoplasmic + 35 tRNA(Gln), cytoplasmic + 81 tRNA(Gly), cytoplasmic + 66 tRNA(Lys), cytoplasmic + 32 tRNA(Phe), cytoplasmic + 27 tRNA(Pro), cytoplasmic + 67 tRNA(Ser), cytoplasmic + 59 tRNA(Thr), cytoplasmic + 60 tRNA(Asp), cytoplasmic + KLMA 10341 peptide + 45 s_1583 + 74 s_1591  (cytoplasm)

2344. KLMA_10341 folding into c (KLMA_10341_folding_c)
   KLMA 10341 peptide → KLMA 10341 folding  (cytoplasm)

2345. r_0032_complex_formation
   KLMA 60461 folding + KLMA 10341 folding → r 0032 complex  (cytoplasm)

2346. r_0097_complex_formation
   KLMA 60461 folding + KLMA 10341 folding → r 0097 complex  (cytoplasm)

2347. KLMA_10341 Misfolding (KLMA_10341_misfold_c)
   KLMA 10341 folding → KLMA 10341 misfolding  (cytoplasm)

2348. KLMA_10341 Misfolding (KLMA_10341_degradation_misfolding_c)
   KLMA 10341 misfolding → KLMA 10341 subunit  (cytoplasm)

2349. r_KLMA_10341_subunit_degradation
   1271 ATP + 1271 H2O + KLMA 10341 subunit → 1271 H+ + 1271 ADP + 1271 phosphate + 81 L-glycine + 67 L-serine + 74 L-glutamate + 35 L-glutamine + 60 L-aspartate + 81 L-alanine + 40 L-asparagine + 45 L-arginine + 59 L-threonine + 10 L-cysteine + 13 L-tryptophan + 22 L-methionine + 74 L-leucine + 81 L-valine + 62 L-isoleucine + 66 L-lysine + 27 L-proline + 21 L-histidine + 32 L-phenylalanine + 29 L-tyrosine  (cytoplasm)

2350. r_KLMA_10342_peptide_translation
   815 ATP + 1630 H2O + 815 GTP + 25 Val-tRNA(Val) + 43 Ile-tRNA(Ile) + 39 Leu-tRNA(Leu) + 8 Trp-tRNA(Trp) + 11 Met-tRNA(Met) + 10 Cys-tRNA(Cys) + 16 His-tRNA(His) + 21 Tyr-tRNA(Tyr) + 24 Ala-tRNA(Ala) + 7 Asn-tRNA(Asn) + 8 Gln-tRNA(Gln) + 28 Gly-tRNA(Gly) + 17 Lys-tRNA(Lys) + 23 Phe-tRNA(Phe) + 22 Pro-tRNA(Pro) + 24 Ser-tRNA(Ser) + 23 Thr-tRNA(Thr) + 20 Asp-tRNA(Asp) + 21 s_0428 + 17 s_0748 → 1630 H+ + 815 ADP + 1630 phosphate + 815 GDP + 25 tRNA(Val), cytoplasmic + 43 tRNA(Ile), cytoplasmic + 39 tRNA(Leu), cytoplasmic + 8 tRNA(Trp), cytoplasmic + 11 tRNA(Met), cytoplasmic + 10 tRNA(Cys), cytoplasmic + 16 tRNA(His), cytoplasmic + 21 tRNA(Tyr), cytoplasmic + 24 tRNA(Ala), cytoplasmic + 7 tRNA(Asn), cytoplasmic + 8 tRNA(Gln), cytoplasmic + 28 tRNA(Gly), cytoplasmic + 17 tRNA(Lys), cytoplasmic + 23 tRNA(Phe), cytoplasmic + 22 tRNA(Pro), cytoplasmic + 24 tRNA(Ser), cytoplasmic + 23 tRNA(Thr), cytoplasmic + 20 tRNA(Asp), cytoplasmic + KLMA 10342 peptide + 21 s_1583 + 17 s_1591  (cytoplasm)

2351. KLMA_10342_Post_translation_PSTA_sec_RAC_complex
   KLMA 10342 peptide → KLMA 10342 translocate 1  (cytoplasm)

2352. KLMA_10342_Post_translation_PSTA_sec_Ssa1_Ydj1_Snl1_complex
   ATP + H2O + KLMA 10342 translocate 1 → H+ + ADP + phosphate + KLMA 10342 translocate 2  (cytoplasm)

2353. KLMA_10342_Post_translation_PSTA_sec_SEC61SEC63C_complex
   KLMA 10342 translocate 2 → KLMA 10342 translocate 3  (cytoplasm)

2354. r_KLMA_10350_peptide_translation
   847 ATP + 1694 H2O + 847 GTP + 25 Val-tRNA(Val) + 18 Ile-tRNA(Ile) + 37 Leu-tRNA(Leu) + 10 Trp-tRNA(Trp) + 11 Met-tRNA(Met) + 9 Cys-tRNA(Cys) + 9 His-tRNA(His) + 27 Tyr-tRNA(Tyr) + 17 Ala-tRNA(Ala) + 22 Asn-tRNA(Asn) + 11 Gln-tRNA(Gln) + 18 Gly-tRNA(Gly) + 20 Lys-tRNA(Lys) + 31 Phe-tRNA(Phe) + 17 Pro-tRNA(Pro) + 36 Ser-tRNA(Ser) + 14 Thr-tRNA(Thr) + 31 Asp-tRNA(Asp) + 27 s_0428 + 33 s_0748 → 1694 H+ + 847 ADP + 1694 phosphate + 847 GDP + 25 tRNA(Val), cytoplasmic + 18 tRNA(Ile), cytoplasmic + 37 tRNA(Leu), cytoplasmic + 10 tRNA(Trp), cytoplasmic + 11 tRNA(Met), cytoplasmic + 9 tRNA(Cys), cytoplasmic + 9 tRNA(His), cytoplasmic + 27 tRNA(Tyr), cytoplasmic + 17 tRNA(Ala), cytoplasmic + 22 tRNA(Asn), cytoplasmic + 11 tRNA(Gln), cytoplasmic + 18 tRNA(Gly), cytoplasmic + 20 tRNA(Lys), cytoplasmic + 31 tRNA(Phe), cytoplasmic + 17 tRNA(Pro), cytoplasmic + 36 tRNA(Ser), cytoplasmic + 14 tRNA(Thr), cytoplasmic + 31 tRNA(Asp), cytoplasmic + KLMA 10350 peptide + 27 s_1583 + 33 s_1591  (cytoplasm)

2355. KLMA_10350 signal peptide recognition (KLMA_10350_co_translation_TC_sec_SRPC_complex)
   KLMA 10350 peptide → KLMA 10350 translocate 1  (cytoplasm)

2356. KLMA_10350 signal peptide recognition (KLMA_10350_co_translation_TC_sec_SRC_complex)
   KLMA 10350 translocate 1 → KLMA 10350 translocate 2  (cytoplasm)

2357. Biding of KLMA_10350-SRPC-SRC to the translocator SEC61C SRCPC and SRC dissociation (KLMA_10350_co_translation_TC_sec_SEC61C_complex)
   2 H2O + 2 GTP + KLMA 10350 translocate 2 → H+ + 2 phosphate + 2 GDP + KLMA 10350 translocate 3  (cytoplasm)

2358. Biding of KLMA_10350-SRPC-SRC to the translocator SEC61C alternative SRCPC and SRC dissociation (KLMA_10350_co_translation_TC_sec_SSH1C_complex)
   2 H2O + 2 GTP + KLMA 10350 translocate 2 → H+ + 2 phosphate + 2 GDP + KLMA 10350 translocate 3  (cytoplasm)

2359. r_KLMA_10353_peptide_translation
   311 ATP + 622 H2O + 311 GTP + 12 Val-tRNA(Val) + 10 Ile-tRNA(Ile) + 8 Leu-tRNA(Leu) + 5 Trp-tRNA(Trp) + 6 Met-tRNA(Met) + 5 Cys-tRNA(Cys) + 3 His-tRNA(His) + Tyr-tRNA(Tyr) + 20 Ala-tRNA(Ala) + 5 Asn-tRNA(Asn) + 4 Gln-tRNA(Gln) + 22 Gly-tRNA(Gly) + 6 Lys-tRNA(Lys) + 9 Phe-tRNA(Phe) + 10 Pro-tRNA(Pro) + 6 Ser-tRNA(Ser) + 4 Thr-tRNA(Thr) + 5 Asp-tRNA(Asp) + 10 s_0428 + 4 s_0748 → 622 H+ + 311 ADP + 622 phosphate + 311 GDP + 12 tRNA(Val), cytoplasmic + 10 tRNA(Ile), cytoplasmic + 8 tRNA(Leu), cytoplasmic + 5 tRNA(Trp), cytoplasmic + 6 tRNA(Met), cytoplasmic + 5 tRNA(Cys), cytoplasmic + 3 tRNA(His), cytoplasmic + tRNA(Tyr), cytoplasmic + 20 tRNA(Ala), cytoplasmic + 5 tRNA(Asn), cytoplasmic + 4 tRNA(Gln), cytoplasmic + 22 tRNA(Gly), cytoplasmic + 6 tRNA(Lys), cytoplasmic + 9 tRNA(Phe), cytoplasmic + 10 tRNA(Pro), cytoplasmic + 6 tRNA(Ser), cytoplasmic + 4 tRNA(Thr), cytoplasmic + 5 tRNA(Asp), cytoplasmic + KLMA 10353 peptide + 10 s_1583 + 4 s_1591  (cytoplasm)

2360. KLMA_10353 signal peptide recognition (KLMA_10353_co_translation_TC_sec_SRPC_complex)
   KLMA 10353 peptide → KLMA 10353 translocate 1  (cytoplasm)

2361. KLMA_10353 signal peptide recognition (KLMA_10353_co_translation_TC_sec_SRC_complex)
   KLMA 10353 translocate 1 → KLMA 10353 translocate 2  (cytoplasm)

2362. Biding of KLMA_10353-SRPC-SRC to the translocator SEC61C SRCPC and SRC dissociation (KLMA_10353_co_translation_TC_sec_SEC61C_complex)
   2 H2O + 2 GTP + KLMA 10353 translocate 2 → H+ + 2 phosphate + 2 GDP + KLMA 10353 translocate 3  (cytoplasm)

2363. Biding of KLMA_10353-SRPC-SRC to the translocator SEC61C alternative SRCPC and SRC dissociation (KLMA_10353_co_translation_TC_sec_SSH1C_complex)
   2 H2O + 2 GTP + KLMA 10353 translocate 2 → H+ + 2 phosphate + 2 GDP + KLMA 10353 translocate 3  (cytoplasm)

2364. r_KLMA_10370_peptide_translation
   879 ATP + 1758 H2O + 879 GTP + 29 Val-tRNA(Val) + 36 Ile-tRNA(Ile) + 47 Leu-tRNA(Leu) + 19 Trp-tRNA(Trp) + 13 Met-tRNA(Met) + 10 Cys-tRNA(Cys) + 11 His-tRNA(His) + 19 Tyr-tRNA(Tyr) + 27 Ala-tRNA(Ala) + 17 Asn-tRNA(Asn) + 15 Gln-tRNA(Gln) + 30 Gly-tRNA(Gly) + 18 Lys-tRNA(Lys) + 30 Phe-tRNA(Phe) + 13 Pro-tRNA(Pro) + 41 Ser-tRNA(Ser) + 26 Thr-tRNA(Thr) + 15 Asp-tRNA(Asp) + 15 s_0428 + 8 s_0748 → 1758 H+ + 879 ADP + 1758 phosphate + 879 GDP + 29 tRNA(Val), cytoplasmic + 36 tRNA(Ile), cytoplasmic + 47 tRNA(Leu), cytoplasmic + 19 tRNA(Trp), cytoplasmic + 13 tRNA(Met), cytoplasmic + 10 tRNA(Cys), cytoplasmic + 11 tRNA(His), cytoplasmic + 19 tRNA(Tyr), cytoplasmic + 27 tRNA(Ala), cytoplasmic + 17 tRNA(Asn), cytoplasmic + 15 tRNA(Gln), cytoplasmic + 30 tRNA(Gly), cytoplasmic + 18 tRNA(Lys), cytoplasmic + 30 tRNA(Phe), cytoplasmic + 13 tRNA(Pro), cytoplasmic + 41 tRNA(Ser), cytoplasmic + 26 tRNA(Thr), cytoplasmic + 15 tRNA(Asp), cytoplasmic + KLMA 10370 peptide + 15 s_1583 + 8 s_1591  (cytoplasm)

2365. KLMA_10370 signal peptide recognition (KLMA_10370_co_translation_TC_sec_SRPC_complex)
   KLMA 10370 peptide → KLMA 10370 translocate 1  (cytoplasm)

2366. KLMA_10370 signal peptide recognition (KLMA_10370_co_translation_TC_sec_SRC_complex)
   KLMA 10370 translocate 1 → KLMA 10370 translocate 2  (cytoplasm)

2367. Biding of KLMA_10370-SRPC-SRC to the translocator SEC61C SRCPC and SRC dissociation (KLMA_10370_co_translation_TC_sec_SEC61C_complex)
   2 H2O + 2 GTP + KLMA 10370 translocate 2 → H+ + 2 phosphate + 2 GDP + KLMA 10370 translocate 3  (cytoplasm)

2368. Biding of KLMA_10370-SRPC-SRC to the translocator SEC61C alternative SRCPC and SRC dissociation (KLMA_10370_co_translation_TC_sec_SSH1C_complex)
   2 H2O + 2 GTP + KLMA 10370 translocate 2 → H+ + 2 phosphate + 2 GDP + KLMA 10370 translocate 3  (cytoplasm)

2369. r_KLMA_10383_peptide_translation
   1427 ATP + 2854 H2O + 1427 GTP + 34 Val-tRNA(Val) + 40 Ile-tRNA(Ile) + 47 Leu-tRNA(Leu) + 6 Trp-tRNA(Trp) + 21 Met-tRNA(Met) + 18 Cys-tRNA(Cys) + 12 His-tRNA(His) + 26 Tyr-tRNA(Tyr) + 34 Ala-tRNA(Ala) + 41 Asn-tRNA(Asn) + 35 Gln-tRNA(Gln) + 39 Gly-tRNA(Gly) + 89 Lys-tRNA(Lys) + 28 Phe-tRNA(Phe) + 24 Pro-tRNA(Pro) + 43 Ser-tRNA(Ser) + 36 Thr-tRNA(Thr) + 33 Asp-tRNA(Asp) + 34 s_0428 + 73 s_0748 → 2854 H+ + 1427 ADP + 2854 phosphate + 1427 GDP + 34 tRNA(Val), cytoplasmic + 40 tRNA(Ile), cytoplasmic + 47 tRNA(Leu), cytoplasmic + 6 tRNA(Trp), cytoplasmic + 21 tRNA(Met), cytoplasmic + 18 tRNA(Cys), cytoplasmic + 12 tRNA(His), cytoplasmic + 26 tRNA(Tyr), cytoplasmic + 34 tRNA(Ala), cytoplasmic + 41 tRNA(Asn), cytoplasmic + 35 tRNA(Gln), cytoplasmic + 39 tRNA(Gly), cytoplasmic + 89 tRNA(Lys), cytoplasmic + 28 tRNA(Phe), cytoplasmic + 24 tRNA(Pro), cytoplasmic + 43 tRNA(Ser), cytoplasmic + 36 tRNA(Thr), cytoplasmic + 33 tRNA(Asp), cytoplasmic + KLMA 10383 peptide + 34 s_1583 + 73 s_1591  (cytoplasm)